# Cardiolipin Biosynthesis CL(i-13:0/i-24:0/i-24:0/a-17:0) (SMP0060815, PW061765)

Organism: Homo sapiens
Category: Disease

## Summary
Cardiolipin (CL) is an important component of the inner mitochondrial membrane where it constitutes about 20% of the total lipid composition. It is essential for the optimal function of numerous enzymes that are involved in mitochondrial energy metabolism. (Wikipedia) Cardiolipin biosynthesis occurs mainly in the mitochondria, but there also exists an alternative synthesis route for CDP-diacylglycerol that takes place in the endoplasmic reticulum. This second route may supplement this pathway. All membrane-localized enzymes are coloured dark green in the image. First, dihydroxyacetone phosphate (or glycerone phosphate) from glycolysis is used by the cytosolic enzyme glycerol-3-phosphate dehydrogenase [NAD(+)] to synthesize sn-glycerol 3-phosphate. Second, the mitochondrial outer membrane enzyme glycerol-3-phosphate acyltransferase esterifies an acyl-group to the sn-1 position of sn-glycerol 3-phosphate to form 1-acyl-sn-glycerol 3-phosphate (lysophosphatidic acid or LPA). Third, the enzyme 1-acyl-sn-glycerol-3-phosphate acyltransferase converts LPA into phosphatidic acid (PA or 1,2-diacyl-sn-glycerol 3-phosphate) by esterifying an acyl-group to the sn-2 position of the glycerol backbone. PA is then transferred to the inner mitochondrial membrane to continue cardiolipin synthesis. Fourth, magnesium-dependent phosphatidate cytidylyltransferase catalyzes the conversion of PA into CDP-diacylglycerol. Fifth, CDP-diacylglycerol--glycerol-3-phosphate 3-phosphatidyltransferase synthesizes phosphatidylglycerophosphate (PGP). Sixth, phosphatidylglycerophosphatase and protein-tyrosine phosphatase dephosphorylates PGP to form phosphatidylglycerol (PG). Last, cardiolipin synthase catalyzes the synthesis of cardiolipin by transferring a phosphatidyl group from a second CDP-diacylglycerol to PG. It requires a divalent metal cation cofactor. Newly synthesized cardiolipins undergo remodeling, a process carried out by the enzyme tafazzin. A mutated tafazzin gene disrupts this post-synthetic remodeling and causes Barth syndrome (BTHS), an X-linked human disease (PMID: 16973164). BTHS patients seem to lack acyl specificity and consequently, many potential cardiolipin species can exist (PMID: 16226238).

## Proteins
Phosphatidate cytidylyltransferase 2 (CDS2, O95674); Cardiolipin synthase (CRLS1, Q9UJA2); CDP-diacylglycerol--glycerol-3-phosphate 3-phosphatidyltransferase, mitochondrial (PGS1, Q32NB8); Glycerol-3-phosphate acyltransferase 1, mitochondrial (GPAM, Q9HCL2); Glycerol-3-phosphate dehydrogenase [NAD(+)], cytoplasmic (GPD1, P21695); Phosphatidylglycerophosphatase and protein-tyrosine phosphatase 1 (PTPMT1, Q8WUK0); 1-acyl-sn-glycerol-3-phosphate acyltransferase epsilon (AGPAT5, Q9NUQ2)

## Metabolites
CDP-DG(i-13:0/i-24:0); CDP-DG(i-24:0/a-17:0); CL(i-13:0/i-24:0/i-24:0/a-17:0); Coenzyme A; Cytidine monophosphate; Cytidine triphosphate; Dihydroxyacetone phosphate; Glycerol 3-phosphate; Hydrogen Ion; Isotetracosanoyl-CoA; Isotridecanoyl-CoA; LPA(i-13:0/0:0); NAD; NADH; PA(i-13:0/i-24:0); PG(i-13:0/i-24:0); PGP(i-13:0/i-24:0); Phosphate; Pyrophosphate; Water

## Steps
1. NADH + Dihydroxyacetone phosphate + Hydrogen Ion => NAD + Glycerol 3-phosphate; catalysed by Glycerol-3-phosphate dehydrogenase [NAD(+)], cytoplasmic (GPD1)
2. Isotridecanoyl-CoA + Glycerol 3-phosphate => Coenzyme A + LPA(i-13:0/0:0); catalysed by Glycerol-3-phosphate acyltransferase 1, mitochondrial (GPAM)
3. Isotetracosanoyl-CoA + LPA(i-13:0/0:0) => Coenzyme A + PA(i-13:0/i-24:0); catalysed by 1-acyl-sn-glycerol-3-phosphate acyltransferase epsilon (AGPAT5)
4. Cytidine triphosphate + PA(i-13:0/i-24:0) => CDP-DG(i-13:0/i-24:0) + Pyrophosphate; catalysed by Phosphatidate cytidylyltransferase 2 (CDS2); EC 2.7.7.41
5. CDP-DG(i-13:0/i-24:0) + Glycerol 3-phosphate => Cytidine monophosphate + PGP(i-13:0/i-24:0); catalysed by CDP-diacylglycerol--glycerol-3-phosphate 3-phosphatidyltransferase, mitochondrial (PGS1); EC 2.7.8.5
6. Water + PGP(i-13:0/i-24:0) => PG(i-13:0/i-24:0) + Phosphate; catalysed by Phosphatidylglycerophosphatase and protein-tyrosine phosphatase 1 (PTPMT1)
7. CDP-DG(i-24:0/a-17:0) + PG(i-13:0/i-24:0) => Cytidine monophosphate + CL(i-13:0/i-24:0/i-24:0/a-17:0); catalysed by Cardiolipin synthase (CRLS1)

## Linked pathways
Glycolysis via Dihydroxyacetone phosphate

## References
PMID 16678169, PMID 21173190, PMID 22409430, PMID 18238778, PMID 16460752, PMID 24549054, PMID 7772607, PMID 14702039, PMID 17974005